Folate metabolism in Lachnospiraceae bacterium 3 1 57FAA CT1
Subsystem of AGORA2 Lachnospiraceae bacterium 3 1 57FAA CT1, a genome-scale metabolic model of Lachnospiraceae bacterium 3 1 57FAA CT1, version 2.01. It holds 20 reactions and 17 genes.
Reactions are grouped by the subsystem they have in other AGORA2 strains.

1. 4-amino-4-deoxychorismate synthase (ADCS), EC 2.6.1.85
   chorismate + L-glutamine -> 4-amino-4-deoxychorismate + L-glutamate  (cytoplasm)
   Genes: HMPREF0994_RS22340 or HMPREF0994_RS00245
   MetaNetX MNXR30623

2. dihydrofolate synthase (DHFS), EC 6.3.2.12
   ATP + Dihydropteroate + L-glutamate -> ADP + 7,8-Dihydrofolate + H+ + phosphate  (cytoplasm)
   Genes: (HMPREF0994_RS10150 or HMPREF0994_RS05620) and (HMPREF0994_RS10150 or HMPREF0994_RS05620)
   MetaNetX MNXR32670

3. dihydrofolate reductase (DHFOR2), EC 1.5.1.3
   7,8-Dihydrofolate + NADP+ <-> Folate + NADPH  (cytoplasm)
   Genes: HMPREF0994_RS09135
   MetaNetX MNXR2269

4. Dihydrofolate Reductase (DHFR), EC 1.5.1.3
   7,8-Dihydrofolate + H+ + NADPH <-> NADP+ + 5,6,7,8-Tetrahydrofolate  (cytoplasm)
   Genes: HMPREF0994_RS09135
   Rhea 15012; KEGG R00939; MetaNetX MNXR97401

5. TetrahydrofolateL-glutamate gamma-ligase (ADP-forming) (FPGS_tm), EC 6.3.2.17
   ATP + L-glutamate + 5,6,7,8-Tetrahydrofolate -> ADP + H+ + phosphate + Tetrahydrofolyl-[Glu](2)  (cytoplasm)
   Genes: (HMPREF0994_RS10150 or HMPREF0994_RS05620) and (HMPREF0994_RS10150 or HMPREF0994_RS05620)
   MetaNetX MNXR82872

6. Formate-Tetrahydrofolate Ligase (FTHFL), EC 6.3.2.17
   ATP + Formate + 5,6,7,8-Tetrahydrofolate -> 10-Formyltetrahydrofolate + ADP + phosphate  (cytoplasm)
   Genes: HMPREF0994_RS00920
   MetaNetX MNXR2319

7. Folylpolyglutamate Synthetase (10Fthf) (FPGS7), EC 6.3.2.17
   10-Formyltetrahydrofolate + ATP + 4 L-glutamate -> 10-formyltetrahydrofolate-[Glu](5) + ADP + 3 H2O + H+ + phosphate  (cytoplasm)
   Genes: (HMPREF0994_RS05620 or HMPREF0994_RS10150) and (HMPREF0994_RS05620 or HMPREF0994_RS10150)
   MetaNetX MNXR81305

8. Methenyltetrahydrofolate Cyclohydrolase (MTHFC), EC 3.5.4.9
   H2O + 5,10-Methenyltetrahydrofolate <-> 10-Formyltetrahydrofolate + H+  (cytoplasm)
   Genes: HMPREF0994_RS00920 or (HMPREF0994_RS00925 and HMPREF0994_RS00925)
   Rhea 23703; KEGG R01655; MetaNetX MNXR101748

9. alkaline phosphatase (Dihydroneopterin) (AKP1), EC 3.1.3.1
   7,8-dihydroneopterin 3-triphosphate(4-) + 3 H2O -> Dihydroneopterin + 2 H+ + 3 phosphate  (cytoplasm)
   Genes: HMPREF0994_RS31185 or HMPREF0994_RS13395 or HMPREF0994_RS05610
   MetaNetX MNXR603

10. Meso-diaminopimelate D-dehydrogenase (DAPMDH), EC 1.4.1.16
   meso-2,6-Diaminoheptanedioate + H2O + NADP+ <-> H+ + L-2-Amino-6-oxopimelate + NADPH + Ammonium  (cytoplasm)
   Genes: HMPREF0994_RS23080
   MetaNetX MNXR93769

11. dihydropteroate synthase (DHPS), EC 2.5.1.15
   2-Amino-4-hydroxy-6-hydroxymethyl-7,8-dihydropteridine + 4-Aminobenzoate -> Dihydropteroate + H2O  (cytoplasm)
   Genes: HMPREF0994_RS05605
   MetaNetX MNXR1587

12. 5-Formethyltetrahydrofolate Cyclo-Ligase (FTHFCL), EC 6.3.3.2
   5-formyltetrahydrofolate(2-) + ATP -> ADP + 5,10-Methenyltetrahydrofolate + phosphate  (cytoplasm)
   Genes: HMPREF0994_RS01090
   Rhea 10491; KEGG R02301; MetaNetX MNXR99668

13. Methylenetetrahydrofolate Dehydrogenase (NADP) (MTHFD), EC 1.5.1.5
   5,10-Methylenetetrahydrofolate + NADP+ <-> 5,10-Methenyltetrahydrofolate + NADPH  (cytoplasm)
   Genes: HMPREF0994_RS00925 and HMPREF0994_RS00925
   Rhea 22815; KEGG R01220; MetaNetX MNXR101749

14. 2-amino-4-hydroxy-6-hydroxymethyldihydropteridine diphosphokinase (HPPK), EC 2.7.6.3
   2-Amino-4-hydroxy-6-hydroxymethyl-7,8-dihydropteridine + ATP -> 2-Amino-4-hydroxy-6-hydroxymethyl-7,8-dihydropteridine diphosphate + AMP + H+  (cytoplasm)
   Genes: HMPREF0994_RS05600
   MetaNetX MNXR55638

15. dihydropteroate synthase (FOLD3), EC 2.5.1.15
   2-Amino-4-hydroxy-6-hydroxymethyl-7,8-dihydropteridine diphosphate + 4-Aminobenzoate -> Dihydropteroate + Diphosphate  (cytoplasm)
   Genes: HMPREF0994_RS05605
   MetaNetX MNXR69004

16. methylenetetrahydrofolate reductase NADPH2 (METFR), EC 1.5.1.20
   5-Methyltetrahydrofolate + NADP+ <-> 2 H+ + 5,10-Methylenetetrahydrofolate + NADPH  (cytoplasm)
   Genes: HMPREF0994_RS00535 or HMPREF0994_RS15435
   MetaNetX MNXR3645

17. GTP 7, 8-8, 9-Dihydrolase (r0120), EC 3.5.4.16
   GTP + H2O -> Formamidopyrimidine nucleoside triphosphate  (cytoplasm)
   Genes: HMPREF0994_RS05615
   MetaNetX MNXR2834

18. Formamidopyrimidine Nucleoside Triphosphate 7, 8-8, 9-Dihydrolase (r0775), EC 3.5.4.16
   Formamidopyrimidine nucleoside triphosphate + H2O -> 2,5-Diaminopyrimidine nucleoside triphosphate + Formate + H+  (cytoplasm)
   Genes: HMPREF0994_RS05615
   MetaNetX MNXR85297

19. GTP 7, 8-8, 9-Dihydrolase (r0777), EC 3.5.4.16
   2,5-Diaminopyrimidine nucleoside triphosphate -> 2,5-Diamino-6-(5-triphosphoryl-3,4-trihydroxy-2-oxopentyl)- amino-4-oxopyrimidine  (cytoplasm)
   Genes: HMPREF0994_RS05615
   MetaNetX MNXR74388

20. 2-Amino-4-Hydroxy-6- (Erythro-1, 2, 3-Trihydroxypropyl) Dihydropteridine Triphosphate 7, 8-8, 9-Dihydrolase (r0708), EC 3.5.4.16
   7,8-dihydroneopterin 3-triphosphate(4-) + H2O -> 2,5-Diamino-6-(5-triphosphoryl-3,4-trihydroxy-2-oxopentyl)- amino-4-oxopyrimidine  (cytoplasm)
   Genes: HMPREF0994_RS05615
   MetaNetX MNXR74304

Genes: HMPREF0994_RS22340, HMPREF0994_RS00245, HMPREF0994_RS31185, HMPREF0994_RS13395, HMPREF0994_RS05610, HMPREF0994_RS23080, HMPREF0994_RS09135, HMPREF0994_RS10150, HMPREF0994_RS05620, HMPREF0994_RS05605, HMPREF0994_RS01090, HMPREF0994_RS00920, HMPREF0994_RS05600, HMPREF0994_RS00535, HMPREF0994_RS15435, HMPREF0994_RS00925, HMPREF0994_RS05615